Pathway: Metabolic pathways - Hemitrygon akajei (red stingray) (part 7 of 11)
KEGG pathway haka01100
Organism: Hemitrygon akajei (red stingray) (Eukaryotes > Animals > other Vertebrates > Cartilaginous fishes)
Genes are placed on KEGG's reference pathway by orthology. The organism may not use every step.

Further reactions:
  L-Cystine <=> Thiocysteine. L-Cystine + H2O <=> Pyruvate + Ammonia + Thiocysteine (R02408, EC 4.4.1.1). Catalysed by cystathionine gamma-lyase: 140737026.
  Pyruvate <=> Mercaptopyruvate. Mercaptopyruvate + Thioredoxin <=> Hydrogen sulfide + Pyruvate + Thioredoxin disulfide (R03105, EC 2.8.1.2). Catalysed by thiosulfate/3-mercaptopyruvate sulfurtransferase: mpst (140719380).
  Mercaptopyruvate <=> L-Cysteine. L-Cysteine + 2-Oxoglutarate <=> Mercaptopyruvate + L-Glutamate (R00895, EC 2.6.1.3). Catalysed by cysteine transaminase: cisd1 (140715302).
  L-Cysteine + [Enzyme]-cysteine <=> [Enzyme]-S-sulfanylcysteine. [Enzyme]-cysteine + L-Cysteine <=> [Enzyme]-S-sulfanylcysteine + L-Alanine (R07460, EC 2.8.1.7). Catalysed by cysteine desulfurase: nfs1 (140736233).
  3-Sulfino-L-alanine <=> Hypotaurine. 3-Sulfino-L-alanine <=> Hypotaurine + CO2 (R02466, EC 4.1.1.15). Catalysed by glutamate decarboxylase: gad1a, gad2.
  Taurine <=> L-Cysteate. L-Cysteate <=> Taurine + CO2 (R01682, EC 4.1.1.15). Catalysed by glutamate decarboxylase: gad1a, gad2.
  Phosphoenolpyruvate <=> Pyruvate. Nucleoside triphosphate + Pyruvate <=> NDP + Phosphoenolpyruvate (R02320, EC 2.7.1.40). Catalysed by pyruvate kinase: pkma.
  2-Oxoglutarate <=> Succinyl-CoA. 2-Oxoglutarate + CoA + NAD+ <=> Succinyl-CoA + CO2 + NADH + H+ (R08549, EC 1.2.1.105). Catalysed by 2-oxoglutarate dehydrogenase E1 component: ogdhl, 140735645; dihydrolipoyl dehydrogenase: dld; 2-oxoglutarate dehydrogenase E2 component (dihydrolipoamide succinyltransferase): dlst.
  D-Glutamate <=> D-Glutamine. D-Glutamine + H2O <=> D-Glutamate + Ammonia (R01579, EC 3.5.1.2). Catalysed by glutaminase: glsb, 140741288.
  D-Glutamate <=> 5-Oxo-D-proline. D-Glutamate <=> 5-Oxo-D-proline + H2O (R01583, EC 4.2.1.48). Catalysed by D-glutamate cyclase: dglucy (140724790).
  trans,trans-Farnesyl diphosphate <=> Squalene. 2 trans,trans-Farnesyl diphosphate + NADPH + H+ <=> Squalene + 2 Diphosphate + NADP+ (R06223, EC 2.5.1.21). Catalysed by farnesyl-diphosphate farnesyltransferase: fdft1.
  Lanosterol <=> 4,4-Dimethyl-5alpha-cholesta-8,14,24-trien-3beta-ol. Lanosterol + 6 Reduced ferredoxin + 6 H+ + 3 Oxygen <=> 4,4-Dimethyl-5alpha-cholesta-8,14,24-trien-3beta-ol + Formate + 6 Oxidized ferredoxin + 4 H2O (R12323, EC 1.14.15.36). Catalysed by sterol 14alpha-demethylase: cyp51a1.
  Desmosterol <=> Cholesterol. Cholesterol + NADP+ <=> Desmosterol + H+ + NADPH (R01457, EC 1.3.1.72). Catalysed by Delta24-sterol reductase: dhcr24.
  7-Dehydrodesmosterol <=> 7-Dehydrocholesterol. 7-Dehydrodesmosterol + NADPH + H+ <=> 7-Dehydrocholesterol + NADP+ (R07507, EC 1.3.1.72). Catalysed by Delta24-sterol reductase: dhcr24.
  Lathosterol <=> 5alpha-Cholesta-7,24-dien-3beta-ol. Lathosterol + NADP+ <=> 5alpha-Cholesta-7,24-dien-3beta-ol + NADPH + H+ (R05703, EC 1.3.1.72). Catalysed by Delta24-sterol reductase: dhcr24.
  2-Methylpropanoyl-CoA <=> 2-Methylprop-2-enoyl-CoA. 2-Methylpropanoyl-CoA + Acceptor <=> 2-Methylprop-2-enoyl-CoA + Reduced acceptor (R02661, EC 1.3.8.1, 1.3.8.5, 1.3.8.7, 1.3.99.-). Catalysed by butyryl-CoA dehydrogenase: acads; acyl-CoA dehydrogenase: acadm; short-chain 2-methylacyl-CoA dehydrogenase: acadsb; isobutyryl-CoA dehydrogenase: acad8 (140716762).
  2-Methylprop-2-enoyl-CoA <=> (S)-3-Hydroxyisobutyryl-CoA. 2-Methylprop-2-enoyl-CoA + H2O <=> (S)-3-Hydroxyisobutyryl-CoA (R04224, EC 4.2.1.17). Catalysed by enoyl-CoA hydratase: echs1; enoyl-CoA hydratase / long-chain 3-hydroxyacyl-CoA dehydrogenase: 140733581.
  (S)-3-Hydroxyisobutyryl-CoA <=> (S)-3-Hydroxyisobutyrate. (S)-3-Hydroxyisobutyryl-CoA + H2O <=> CoA + (S)-3-Hydroxyisobutyrate (R05064, EC 3.1.2.4). Catalysed by 3-hydroxyisobutyryl-CoA hydrolase: hibch.
  (S)-3-Hydroxyisobutyrate <=> (S)-Methylmalonate semialdehyde. (S)-3-Hydroxyisobutyrate + NAD+ <=> (S)-Methylmalonate semialdehyde + NADH + H+ (R05066, EC 1.1.1.31). Catalysed by 3-hydroxyisobutyrate dehydrogenase: 140713863.
  (S)-Methylmalonate semialdehyde <=> Propanoyl-CoA. (S)-Methylmalonate semialdehyde + CoA + NAD+ <=> Propanoyl-CoA + CO2 + NADH + H+ (R00935, EC 1.2.1.27). Catalysed by malonate-semialdehyde dehydrogenase (acetylating) / methylmalonate-semialdehyde dehydrogenase: aldh6a1.
  (S)-Methylmalonate semialdehyde <=> Methylmalonate. (S)-Methylmalonate semialdehyde + NAD+ + H2O <=> Methylmalonate + NADH + H+ (R03869, EC 1.2.1.3). Catalysed by aldehyde dehydrogenase (NAD+): 140731621; aldehyde dehydrogenase family 9 member A1: 140737235; aldehyde dehydrogenase family 7 member A1: aldh7a1.
  (S)-Methylmalonate semialdehyde <=> L-3-Aminoisobutanoate. L-3-Aminoisobutanoate + 2-Oxoglutarate <=> (S)-Methylmalonate semialdehyde + L-Glutamate (R04188, EC 2.6.1.22). Catalysed by 4-aminobutyrate aminotransferase / (S)-3-amino-2-methylpropionate transaminase: abat.
  2-Methylpropanoyl-CoA <=> [Dihydrolipoyllysine-residue (2-methylpropanoyl)transferase] S-(2-methylpropanoyl)dihydrolipoyllysine. 2-Methylpropanoyl-CoA + Enzyme N6-(dihydrolipoyl)lysine <=> CoA + [Dihydrolipoyllysine-residue (2-methylpropanoyl)transferase] S-(2-methylpropanoyl)dihydrolipoyllysine (R02662, EC 2.3.1.168). Catalysed by 2-oxoisovalerate dehydrogenase E2 component (dihydrolipoyl transacylase): dbt.
  (9Z,12Z,15Z)-Octadecatrienoic acid <=> Phosphatidylcholine. Phosphatidylcholine + H2O <=> 1-Acyl-sn-glycero-3-phosphocholine + (9Z,12Z,15Z)-Octadecatrienoic acid (R07859, EC 3.1.1.4). Catalysed by secretory phospholipase A2: 140738248; phospholipase B1, membrane-associated: plb1 (140732653); cytosolic phospholipase A2: 140737090; calcium-independent phospholipase A2: pla2g6 (140719076).
  Phosphatidylcholine <=> Phosphatidate. Phosphatidylcholine + H2O <=> Phosphatidate + Choline (R01310, EC 3.1.4.4). Catalysed by phospholipase D3/4: pld7 (140717651).
  Phosphatidylcholine <=> Phosphatidylserine. Phosphatidylcholine + L-Serine <=> Phosphatidylserine + Choline (R07377). Catalysed by phosphatidylserine synthase 1: 140741700.
  Phenylpyruvate <=> 2-Hydroxy-3-phenylpropenoate (R01378, EC 5.3.2.1). Catalysed by phenylpyruvate tautomerase: mif (140732923).
  3-Fumarylpyruvate <=> Fumarate + Pyruvate. 3-Fumarylpyruvate + H2O <=> Fumarate + Pyruvate (R01085, EC 3.7.1.5). Catalysed by acylpyruvate hydrolase: fahd1 (140735535).
  L-Phenylalanine <=> Phenethylamine. L-Phenylalanine <=> Phenethylamine + CO2 (R00699, EC 4.1.1.28). Catalysed by aromatic-L-amino-acid/L-tryptophan decarboxylase: ddc.
  L-Phenylalanine <=> L-Tyrosine. Tetrahydrobiopterin + L-Phenylalanine + Oxygen <=> Dihydrobiopterin + L-Tyrosine + H2O (R01795, EC 1.14.16.1). Catalysed by phenylalanine-4-hydroxylase: pah (140734971).
  L-Tyrosine + 3,4-Dihydroxy-L-phenylalanine <=> Dopaquinone. 3,4-Dihydroxy-L-phenylalanine + L-Tyrosine + Oxygen <=> Dopaquinone + 3,4-Dihydroxy-L-phenylalanine + H2O (R02078, EC 1.14.18.1). Catalysed by tyrosinase: 140718988, tyr.
  3-(4-Hydroxyphenyl)pyruvate <=> 2-Hydroxy-3-(4-hydroxyphenyl)propenoate (R03342, EC 5.3.2.1). Catalysed by phenylpyruvate tautomerase: mif.
  4-Coumaryl alcohol <=> p-Hydroxyphenyl lignin (R04007, EC 1.11.1.7). Catalysed by peroxiredoxin 6: prdx6 (140737262).
  Coniferyl alcohol <=> Guaiacyl lignin (R02596, EC 1.11.1.7). Catalysed by peroxiredoxin 6: prdx6.
  Sinapyl alcohol <=> Syringyl lignin (R03919, EC 1.11.1.7). Catalysed by peroxiredoxin 6: prdx6.
  cis-Aconitate <=> Itaconate. cis-Aconitate <=> Itaconate + CO2 (R02243, EC 4.1.1.6). Catalysed by aconitate decarboxylase: irg1l (140734390).
  Citrate <=> beta-Citryl-L-glutamate. ATP + Citrate + L-Glutamate <=> ADP + Orthophosphate + beta-Citryl-L-glutamate (R10677, EC 6.3.1.17). Catalysed by beta-citrylglutamate/N-acetylaspartylglutamate synthase: rimkla (140718279).
  3-Phospho-D-glyceroyl phosphate <=> 2,3-Bisphospho-D-glycerate (R01662, EC 5.4.2.4). Catalysed by bisphosphoglycerate/phosphoglycerate mutase: bpgm.
  2,3-Bisphospho-D-glycerate <=> 3-Phospho-D-glycerate. 2,3-Bisphospho-D-glycerate + Protein histidine <=> 3-Phospho-D-glycerate + Protein N(tau)-phospho-L-histidine (R01516, EC 5.4.2.11). Catalysed by bisphosphoglycerate/phosphoglycerate mutase: bpgm.
  2,3-Bisphospho-D-glycerate <=> 2-Phospho-D-glycerate. 2,3-Bisphospho-D-glycerate + H2O <=> 2-Phospho-D-glycerate + Orthophosphate (R09532, EC 3.1.3.80). Catalysed by multiple inositol-polyphosphate phosphatase / 2,3-bisphosphoglycerate 3-phosphatase: 140715317.
  D-Ribulose 5-phosphate <=> D-Ribulose. ATP + D-Ribulose <=> ADP + D-Ribulose 5-phosphate (R01526, EC 2.7.1.47). Catalysed by D-ribulokinase: fggy (140736999).
  GMP <=> GDP. GDP + H2O <=> GMP + Orthophosphate (R00328, EC 3.6.1.5, 3.6.1.6). Catalysed by apyrase: entpd1, entpd3; ectonucleoside triphosphate diphosphohydrolase 5/6: entpd5a (140724749), entpd6 (140730699); soluble calcium-activated nucleotidase 1: cant1a (140714727); ectonucleoside triphosphate diphosphohydrolase 4: 140715315, entpd4 (140734593).
  GDP <=> GTP. GTP + H2O <=> GDP + Orthophosphate (R00335, EC 3.6.1.5). Catalysed by apyrase: entpd1, entpd3.
  Guanosine 3'-diphosphate 5'-triphosphate <=> Guanosine 3',5'-bis(diphosphate). Guanosine 3'-diphosphate 5'-triphosphate + H2O <=> Guanosine 3',5'-bis(diphosphate) + Orthophosphate (R03409, EC 3.6.1.11). Catalysed by exopolyphosphatase: prune1 (140735880).
  GDP <=> GTP. GTP + Pyruvate <=> GDP + Phosphoenolpyruvate (R00430, EC 2.7.1.40). Catalysed by pyruvate kinase: pkma.
  GTP <=> 3',5'-Cyclic GMP. GTP <=> 3',5'-Cyclic GMP + Diphosphate (R00434, EC 4.6.1.1, 4.6.1.2). Catalysed by adenylate cyclase 1: 140732146; adenylate cyclase 2: 140713820; adenylate cyclase 3: adcy3a (140729914); adenylate cyclase 4: 140716329; adenylate cyclase 5: adcy5 (140728022), 140741646; adenylate cyclase 7: adcy7 (140740661); adenylate cyclase 8: adcy8 (140726662), 140729913; adenylate cyclase 9: adcy9a (140735251); guanylate cyclase soluble subunit alpha: gucy1a2 (140726792); guanylate cyclase soluble subunit beta: 140724038, gucy1b1 (140726527), 140727217; heat-stable enterotoxin receptor: 140719486; guanylate cyclase 2F: gucy2f (140727061); atrial natriuretic peptide receptor 1: 140735767; atrial natriuretic peptide receptor 2: 140729136.
  3',5'-Cyclic GMP <=> GMP. 3',5'-Cyclic GMP + H2O <=> GMP (R01234, EC 3.1.4.17, 3.1.4.35). Catalysed by rod cGMP-specific 3',5'-cyclic phosphodiesterase subunit alpha: pde6a (140739387); cGMP-inhibited 3',5'-cyclic phosphodiesterase B: pde3b (140729580); dual 3',5'-cyclic-AMP and -GMP phosphodiesterase 11: pde11al (140713841), pde11a (140728422); calcium/calmodulin-dependent 3',5'-cyclic nucleotide phosphodiesterase: pde1a (140728400), pde1ca (140731145); rod cGMP-specific 3',5'-cyclic phosphodiesterase subunit beta: 140726339; cone cGMP-specific 3',5'-cyclic phosphodiesterase subunit alpha': pde6c (140715375); retinal rod rhodopsin-sensitive cGMP 3',5'-cyclic phosphodiesterase subunit delta: pde6d (140725542); retinal rod rhodopsin-sensitive cGMP 3',5'-cyclic phosphodiesterase subunit gamma: 140714708; retinal cone rhodopsin-sensitive cGMP 3',5'-cyclic phosphodiesterase subunit gamma: 140719461; high affinity cGMP-specific 3',5'-cyclic phosphodiesterase 9: 140726242; cGMP-specific 3',5'-cyclic phosphodiesterase: pde5ab (140738084); cAMP and cAMP-inhibited cGMP 3',5'-cyclic phosphodiesterase 10: pde10a (140730524); cGMP-inhibited 3',5'-cyclic phosphodiesterase A: pde3a (140738605).
  Guanine <=> GMP. GMP + Diphosphate <=> Guanine + 5-Phospho-alpha-D-ribose 1-diphosphate (R01229, EC 2.4.2.8). Catalysed by hypoxanthine phosphoribosyltransferase: hprt1 (140734141), hprt1l (140740850).
  Xanthine <=> Xanthosine 5'-phosphate. Xanthosine 5'-phosphate + Diphosphate <=> Xanthine + 5-Phospho-alpha-D-ribose 1-diphosphate (R02142, EC 2.4.2.8). Catalysed by hypoxanthine phosphoribosyltransferase: hprt1, hprt1l.
  Xanthosine 5'-phosphate <=> Xanthosine. Xanthosine 5'-phosphate + H2O <=> Xanthosine + Orthophosphate (R02719, EC 3.1.3.5). Catalysed by 5'-nucleotidase: 140729559, 140733538, 140735330.
  Xanthosine <=> Xanthine. Xanthosine + Orthophosphate <=> Xanthine + alpha-D-Ribose 1-phosphate (R02297, EC 2.4.2.1). Catalysed by purine-nucleoside phosphorylase: 140716476, pnp4a.
  1,7-Dimethylxanthine <=> 1,7-Dimethyluric acid. 1,7-Dimethylxanthine + Oxygen + H2O <=> 1,7-Dimethyluric acid + Hydrogen peroxide (R07977, EC 1.17.3.2). Catalysed by xanthine dehydrogenase/oxidase: xdh, 140739174.
  dGTP <=> dGMP. dGTP + H2O <=> dGMP + Diphosphate (R01855, EC 3.6.1.-). Catalysed by XTP/dITP diphosphohydrolase: itpa (140737254).
  Deoxyguanosine <=> dGMP. ATP + Deoxyguanosine <=> ADP + dGMP (R01967, EC 2.7.1.113). Catalysed by deoxycitidine/deoxyadenosine/deoxyguanosine kinase: 140735135.
  Deoxyguanosine <=> dGMP. dGMP + H2O <=> Deoxyguanosine + Orthophosphate (R01968, EC 3.1.3.5, 3.1.3.89). Catalysed by 5'-nucleotidase: 140729559, 140733538, 140735330; 5'-deoxynucleotidase: hddc2 (140733680).
  Deoxyguanosine <=> Guanine. Deoxyguanosine + Orthophosphate <=> Guanine + 2-Deoxy-D-ribose 1-phosphate (R01969, EC 2.4.2.1). Catalysed by purine-nucleoside phosphorylase: 140716476, pnp4a.
  Dihydrofolate <=> Folate. Dihydrofolate + NAD+ <=> Folate + NADH + H+ (R02235, EC 1.5.1.3). Catalysed by dihydrofolate reductase: 140735018, dhfr.
  Folate <=> Tetrahydrofolate. Tetrahydrofolate + 2 NAD+ <=> Folate + 2 NADH + 2 H+ (R00937, EC 1.5.1.3). Catalysed by dihydrofolate reductase: 140735018, dhfr.
  5,10-Methylenetetrahydrofolate <=> 5-Methyltetrahydrofolate. 5-Methyltetrahydrofolate + NADP+ <=> 5,10-Methylenetetrahydrofolate + NADPH + H+ (R01224, EC 1.5.1.53). Catalysed by methylenetetrahydrofolate reductase (NADPH): mthfr (140718357).
  Tetrahydrofolate <=> Folinic acid. Folinic acid + L-Glutamate <=> Tetrahydrofolate + N-Formyl-L-glutamate (R03189, EC 2.1.2.5). Catalysed by glutamate formiminotransferase / formiminotetrahydrofolate cyclodeaminase: ftcd.
  Folinic acid <=> 5,10-Methenyltetrahydrofolate. ATP + Folinic acid + H+ <=> ADP + Orthophosphate + 5,10-Methenyltetrahydrofolate (R02301, EC 6.3.3.2). Catalysed by 5-formyltetrahydrofolate cyclo-ligase: mthfs (140718795).
  5,10-Methenyltetrahydrofolate <=> 5-Formiminotetrahydrofolate. 5-Formiminotetrahydrofolate + H+ <=> 5,10-Methenyltetrahydrofolate + Ammonia (R02302, EC 4.3.1.4). Catalysed by glutamate formiminotransferase / formiminotetrahydrofolate cyclodeaminase: ftcd.
  Tetrahydrofolate <=> 10-Formyltetrahydrofolate. L-Methionyl-tRNA + 10-Formyltetrahydrofolate <=> Tetrahydrofolate + N-Formylmethionyl-tRNA (R03940, EC 2.1.2.9). Catalysed by methionyl-tRNA formyltransferase: mtfmt (140718697).
  Tetrahydrofolate <=> 5,10-Methenyltetrahydrofolate. 5'-Phosphoribosylglycinamide + 5,10-Methenyltetrahydrofolate + H2O <=> 5'-Phosphoribosyl-N-formylglycinamide + Tetrahydrofolate (R04326, EC 2.1.2.2). Catalysed by phosphoribosylamine--glycine ligase / phosphoribosylglycinamide formyltransferase / phosphoribosylformylglycinamidine cyclo-ligase: gart.
  Folate <=> Tetrahydrofolate. Tetrahydrofolate + 2 NADP+ <=> Folate + 2 NADPH + 2 H+ (R00940, EC 1.5.1.3). Catalysed by dihydrofolate reductase: 140735018, dhfr.
  Dihydrofolate <=> Folate. Dihydrofolate + NADP+ <=> Folate + NADPH + H+ (R02236, EC 1.5.1.3). Catalysed by dihydrofolate reductase: 140735018, dhfr.
  Methanethiol <=> Hydrogen sulfide. Methanethiol + Oxygen + H2O <=> Hydrogen sulfide + Formaldehyde + Hydrogen peroxide (R01851, EC 1.8.3.4). Catalysed by methanethiol oxidase: selenbp1 (140735699).
  Thiosulfate <=> Sulfite. Thiosulfate + Cyanide ion <=> Sulfite + Thiocyanate (R01931, EC 2.8.1.1). Catalysed by thiosulfate/3-mercaptopyruvate sulfurtransferase: mpst.
  ADP <=> AMP. ADP + H2O <=> AMP + Orthophosphate (R00122, EC 3.6.1.5). Catalysed by apyrase: entpd1, entpd3.
  AMP <=> Adenosine. ATP + Adenosine <=> ADP + AMP (R00185, EC 2.7.1.20). Catalysed by adenosine kinase: 140714427.
  Adenosine <=> Adenine. Adenosine + Orthophosphate <=> Adenine + alpha-D-Ribose 1-phosphate (R01561, EC 2.4.2.1). Catalysed by purine-nucleoside phosphorylase: 140716476, pnp4a.
  AMP <=> Adenine. AMP + Diphosphate <=> Adenine + 5-Phospho-alpha-D-ribose 1-diphosphate (R00190, EC 2.4.2.7). Catalysed by adenine phosphoribosyltransferase: aprt (140740755).
  P1,P4-Bis(5'-adenosyl)tetraphosphate <=> ATP. P1,P4-Bis(5'-adenosyl)tetraphosphate + H2O <=> ATP + AMP (R00184, EC 3.6.1.17). Catalysed by bis(5'-nucleosidyl)-tetraphosphatase: nudt2 (140737673).
  ATP <=> 3',5'-Cyclic AMP. ATP <=> 3',5'-Cyclic AMP + Diphosphate (R00089, EC 4.6.1.1). Catalysed by adenylate cyclase 1: 140732146; adenylate cyclase 2: 140713820; adenylate cyclase 3: adcy3a; adenylate cyclase 4: 140716329; adenylate cyclase 5: adcy5, 140741646; adenylate cyclase 7: adcy7; adenylate cyclase 8: adcy8, 140729913; adenylate cyclase 9: adcy9a.
  3',5'-Cyclic AMP <=> AMP. 3',5'-Cyclic AMP + H2O <=> AMP (R00191, EC 3.1.4.17, 3.1.4.53). Catalysed by cAMP-specific phosphodiesterase 4: pde4ba (140737049), pde4d (140737814), 140739897, 140740224; cGMP-inhibited 3',5'-cyclic phosphodiesterase B: pde3b; dual 3',5'-cyclic-AMP and -GMP phosphodiesterase 11: pde11al, pde11a; calcium/calmodulin-dependent 3',5'-cyclic nucleotide phosphodiesterase: pde1a, pde1ca; high affinity cAMP-specific 3',5'-cyclic phosphodiesterase 7: pde7a (140725684), 140733245; high affinity cAMP-specific and IBMX-insensitive 3',5'-cyclic phosphodiesterase 8: pde8a (140718715), pde8b (140729009); cAMP and cAMP-inhibited cGMP 3',5'-cyclic phosphodiesterase 10: pde10a; cGMP-inhibited 3',5'-cyclic phosphodiesterase A: pde3a.
  dATP <=> dADP. dATP + Pyruvate <=> dADP + Phosphoenolpyruvate (R01138, EC 2.7.1.40). Catalysed by pyruvate kinase: pkma.
  dADP <=> dAMP. ATP + dAMP <=> ADP + dADP (R01547, EC 2.7.4.3). Catalysed by adenylate kinase: ak6; adenylate/nucleoside-diphosphate kinase: ak9.
  dAMP <=> Deoxyadenosine. dAMP + H2O <=> Deoxyadenosine + Orthophosphate (R02088, EC 3.1.3.5, 3.1.3.89). Catalysed by 5'-nucleotidase: 140729559, 140733538, 140735330; 5'-deoxynucleotidase: hddc2.
  Deoxyadenosine <=> Deoxyinosine. Deoxyadenosine + H2O <=> Deoxyinosine + Ammonia (R02556, EC 3.5.4.4). Catalysed by adenosine deaminase: ada; adenosine deaminase CECR1: ada2a.
  Deoxyadenosine <=> Adenine. Deoxyadenosine + Orthophosphate <=> Adenine + 2-Deoxy-D-ribose 1-phosphate (R02557, EC 2.4.2.1). Catalysed by purine-nucleoside phosphorylase: 140716476, pnp4a.
  dAMP <=> Deoxyadenosine. ATP + Deoxyadenosine <=> ADP + dAMP (R02089, EC 2.7.1.76). Catalysed by deoxycitidine/deoxyadenosine/deoxyguanosine kinase: 140735135.
  Sulfite <=> Sulfate. Sulfite + Oxygen + H2O <=> Sulfate + Hydrogen peroxide (R00533, EC 1.8.3.1). Catalysed by sulfite oxidase: suox (140741126).
  Hydrogen sulfide <=> S-Sulfanylglutathione. Hydrogen sulfide + Glutathione + Quinone <=> S-Sulfanylglutathione + Hydroquinone (R11929, EC 1.8.5.8). Catalysed by eukaryotic sulfide quinone oxidoreductase: sqor (140718703).
  Cob(I)yrinate a,c diamide <=> Adenosyl cobyrinate a,c diamide. Cob(I)yrinate a,c diamide + ATP <=> Adenosyl cobyrinate a,c diamide + Triphosphate (R05220, EC 2.5.1.17). Catalysed by cob(I)alamin adenosyltransferase: mmab.
  1-(5'-Phosphoribosyl)-5-amino-4-imidazolecarboxamide <=> 5-Amino-4-imidazolecarboxyamide. 1-(5'-Phosphoribosyl)-5-amino-4-imidazolecarboxamide + Diphosphate <=> 5-Amino-4-imidazolecarboxyamide + 5-Phospho-alpha-D-ribose 1-diphosphate (R04378, EC 2.4.2.7). Catalysed by adenine phosphoribosyltransferase: aprt.
  Hypoxanthine <=> Deoxyinosine. Deoxyinosine + Orthophosphate <=> Hypoxanthine + 2-Deoxy-D-ribose 1-phosphate (R02748, EC 2.4.2.1). Catalysed by purine-nucleoside phosphorylase: 140716476, pnp4a.
  IMP <=> Hypoxanthine. IMP + Diphosphate <=> Hypoxanthine + 5-Phospho-alpha-D-ribose 1-diphosphate (R01132, EC 2.4.2.8). Catalysed by hypoxanthine phosphoribosyltransferase: hprt1, hprt1l.
  IMP <=> GMP. IMP + Ammonia + NADP+ <=> GMP + NADPH + H+ (R01134, EC 1.7.1.7). Catalysed by GMP reductase: gmpr (140713614), 140716448.
  Dimethylallyl diphosphate <=> tRNA containing 6-isopentenyladenosine. Dimethylallyl diphosphate + tRNA adenine <=> Diphosphate + tRNA containing 6-isopentenyladenosine (R01122, EC 2.5.1.75). Catalysed by tRNA dimethylallyltransferase: trit1 (140719650).
  3-Methyl-2-oxobutanoic acid <=> [Dihydrolipoyllysine-residue (2-methylpropanoyl)transferase] S-(2-methylpropanoyl)dihydrolipoyllysine. 3-Methyl-2-oxobutanoic acid + Enzyme N6-(lipoyl)lysine <=> [Dihydrolipoyllysine-residue (2-methylpropanoyl)transferase] S-(2-methylpropanoyl)dihydrolipoyllysine + CO2 (R01701, EC 1.2.4.4). Catalysed by 2-oxoisovalerate dehydrogenase E1 component subunit alpha: bckdha; 2-oxoisovalerate dehydrogenase E1 component subunit beta: bckdhb.
  2-Oxobutanoate <=> 2-(alpha-Hydroxypropyl)thiamine diphosphate. 2-Oxobutanoate + Thiamin diphosphate <=> 2-(alpha-Hydroxypropyl)thiamine diphosphate + CO2 (R10996, EC 1.2.4.4). Catalysed by 2-oxoisovalerate dehydrogenase E1 component subunit alpha: bckdha; 2-oxoisovalerate dehydrogenase E1 component subunit beta: bckdhb.
  2-(alpha-Hydroxypropyl)thiamine diphosphate <=> Enzyme N6-(S-propyldihydrolipoyl)lysine. 2-(alpha-Hydroxypropyl)thiamine diphosphate + Enzyme N6-(lipoyl)lysine <=> Enzyme N6-(S-propyldihydrolipoyl)lysine + Thiamin diphosphate (R10997, EC 1.2.4.4). Catalysed by 2-oxoisovalerate dehydrogenase E1 component subunit alpha: bckdha; 2-oxoisovalerate dehydrogenase E1 component subunit beta: bckdhb.
  (S)-3-Methyl-2-oxopentanoic acid <=> [Dihydrolipoyllysine-residue (2-methylpropanoyl)transferase] S-(2-methylbutanoyl)dihydrolipoyllysine. (S)-3-Methyl-2-oxopentanoic acid + Enzyme N6-(lipoyl)lysine <=> [Dihydrolipoyllysine-residue (2-methylpropanoyl)transferase] S-(2-methylbutanoyl)dihydrolipoyllysine + CO2 (R04225, EC 1.2.4.4). Catalysed by 2-oxoisovalerate dehydrogenase E1 component subunit alpha: bckdha; 2-oxoisovalerate dehydrogenase E1 component subunit beta: bckdhb.
  (S)-2-Methylbutanoyl-CoA <=> [Dihydrolipoyllysine-residue (2-methylpropanoyl)transferase] S-(2-methylbutanoyl)dihydrolipoyllysine. (S)-2-Methylbutanoyl-CoA + Enzyme N6-(dihydrolipoyl)lysine <=> CoA + [Dihydrolipoyllysine-residue (2-methylpropanoyl)transferase] S-(2-methylbutanoyl)dihydrolipoyllysine (R03174, EC 2.3.1.168). Catalysed by 2-oxoisovalerate dehydrogenase E2 component (dihydrolipoyl transacylase): dbt.
  D-Fructose <=> D-Fructose 6-phosphate. ATP + D-Fructose <=> ADP + D-Fructose 6-phosphate (R00760, EC 2.7.1.1). Catalysed by hexokinase: hk1, 140715250, hk2.
  D-Fructose <=> D-Fructose 1-phosphate. ATP + D-Fructose <=> ADP + D-Fructose 1-phosphate (R00866, EC 2.7.1.3). Catalysed by ketohexokinase: khk (140726645).
  alpha-D-Glucose <=> beta-D-Glucose (R01602, EC 5.1.3.3). Catalysed by aldose 1-epimerase: galm.
  beta-D-Glucose <=> beta-D-Glucose 6-phosphate. ATP + beta-D-Glucose <=> ADP + beta-D-Glucose 6-phosphate (R01600, EC 2.7.1.1, 2.7.1.2). Catalysed by hexokinase: hk1, 140715250, hk2; glucokinase: gck.
  beta-D-Glucose <=> beta-D-Glucose 6-phosphate. beta-D-Glucose + ADP <=> beta-D-Glucose 6-phosphate + AMP (R09086, EC 2.7.1.147). Catalysed by ADP-dependent glucokinase: adpgk, adpgk2.
  alpha-D-Glucose <=> Dextrin. Dextrin + H2O <=> D-Glucose + Dextrin (R01791, EC 3.2.1.3). Catalysed by maltase-glucoamylase: si (140725492).
  alpha-D-Glucose 6-phosphate <=> alpha-D-Glucose. alpha-D-Glucose 6-phosphate + H2O <=> alpha-D-Glucose + Orthophosphate (R01788, EC 3.1.3.9). Catalysed by glucose-6-phosphatase: g6pc3 (140741443).
  (Man)1 (Ser/Thr)1 <=> (GlcNAc)1 (Man)1 (Ser/Thr)1. UDP-N-acetyl-D-glucosamine + G13027 <=> UDP + G13026 (R07619, EC 2.4.1.-). Catalysed by beta-1,2-N-acetylglucosaminyltransferase: pomgnt1 (140736932).
  (GlcNAc)1 (Man)1 (Ser/Thr)1 <=> (GlcNAc)2 (Man)1 (Ser/Thr)1. UDP-N-acetyl-D-glucosamine + G13026 <=> UDP + G13028 (R07621, EC 2.4.1.-). Catalysed by mannosyl alpha-1,6-glycoprotein beta-1,6-N-acetyl-glucosaminyltransferase, isozyme B: mgat5b.
  CTP <=> CMP. CTP + H2O <=> CMP + Diphosphate (R00515, EC 3.6.1.-). Catalysed by putative bifunctional nucleoside triphosphate pyrophosphatase / methyltransferase: asmtl (140727027).
  CMP <=> Cytidine. CMP + H2O <=> Cytidine + Orthophosphate (R00511, EC 3.1.3.5). Catalysed by 5'-nucleotidase: 140729559, 140733538, 140735330.
  Malonate <=> Malonyl-CoA. ATP + Malonate + CoA <=> AMP + Diphosphate + Malonyl-CoA (R12300, EC 6.2.1.76, 6.2.1.-). Catalysed by malonyl-CoA/methylmalonyl-CoA synthetase: acsf3.
  Uracil <=> Pseudouridine 5'-phosphate. Uracil + D-Ribose 5-phosphate <=> Pseudouridine 5'-phosphate + H2O (R01055, EC 4.2.1.70). Catalysed by pseudouridylate synthase / pseudouridine kinase: 140734790.
  CMP <=> Cytidine. ATP + Cytidine <=> ADP + CMP (R00513, EC 2.7.1.48). Catalysed by uridine kinase: 140733586, uck2a (140737239).
  CMP <=> Cytidine. UTP + Cytidine <=> UDP + CMP (R00516). Catalysed by uridine kinase: 140733586, uck2a.
  CMP <=> Cytidine. GTP + Cytidine <=> GDP + CMP (R00517, EC 2.7.1.48). Catalysed by uridine kinase: 140733586, uck2a.
  CMP <=> Cytidine. dATP + Cytidine <=> dADP + CMP (R01548). Catalysed by uridine kinase: 140733586, uck2a.
  CMP <=> Cytidine. dGTP + Cytidine <=> dGDP + CMP (R02091). Catalysed by uridine kinase: 140733586, uck2a.
  CMP <=> Cytidine. dCTP + Cytidine <=> dCDP + CMP (R02371). Catalysed by uridine kinase: 140733586, uck2a.
  CMP <=> Cytidine. dUTP + Cytidine <=> dUDP + CMP (R02372). Catalysed by uridine kinase: 140733586, uck2a.
  CTP <=> CDP. CTP + H2O <=> CDP + Orthophosphate (R00569, EC 3.6.1.5). Catalysed by apyrase: entpd1, entpd3.
  CDP <=> CMP. ATP + CMP <=> ADP + CDP (R00512, EC 2.7.4.14). Catalysed by UMP-CMP kinase: cmpk1.
  CDP <=> CMP. CDP + H2O <=> CMP + Orthophosphate (R00514, EC 3.6.1.5). Catalysed by apyrase: entpd1, entpd3.
  UTP <=> UDP. UTP + H2O <=> UDP + Orthophosphate (R00159, EC 3.6.1.5). Catalysed by apyrase: entpd1, entpd3.
  dUDP <=> dUMP. ATP + dUMP <=> ADP + dUDP (R02098, EC 2.7.4.9). Catalysed by dTMP kinase: dtymk.
  dUMP <=> dCMP. dCMP + H2O <=> dUMP + Ammonia (R01663, EC 3.5.4.12). Catalysed by dCMP deaminase: dctd (140728943).
  L-Lysine + Biotin <=> Biocytin. Biocytin + H2O <=> Biotin + L-Lysine (R01077, EC 3.5.1.12). Catalysed by biotinidase: btd (140732167).
  D-Proline <=> 1-Pyrroline-2-carboxylate. D-Proline + Oxygen <=> 1-Pyrroline-2-carboxylate + Hydrogen peroxide (R02894, EC 1.4.3.3). Catalysed by D-amino-acid oxidase: 140738491.
  Cadaverine <=> 5-Aminopentanal. Cadaverine + H2O + Oxygen <=> 5-Aminopentanal + Ammonia + Hydrogen peroxide (R06740, EC 1.4.3.21). Catalysed by primary-amine oxidase: 140741370.
  (S)-2,3,4,5-Tetrahydropyridine-2-carboxylate <=> L-Pipecolate. L-Pipecolate + Oxygen <=> (S)-2,3,4,5-Tetrahydropyridine-2-carboxylate + Hydrogen peroxide (R02204, EC 1.5.3.7). Catalysed by sarcosine oxidase / L-pipecolate oxidase: pipox.
  L-Serine <=> D-Serine (R00589, EC 5.1.1.18). Catalysed by serine racemase: srr (140717671).
  D-Serine <=> Pyruvate. D-Serine <=> Pyruvate + Ammonia (R00221, EC 4.3.1.18). Catalysed by D-serine ammonia-lyase: 140732411.
  L-Serine <=> Dehydroalanine. L-Serine <=> Dehydroalanine + H2O (R00590, EC 4.3.1.17). Catalysed by L-serine/L-threonine ammonia-lyase: sdsl.
  L-Serine <=> L-Cysteine. L-Serine + Hydrogen sulfide <=> L-Cysteine + H2O (R00891, EC 4.2.1.22). Catalysed by cystathionine beta-synthase: 140716683, cbsa.
  L-Serine <=> 5,10-Methylenetetrahydromethanopterin. L-Serine + 5,6,7,8-Tetrahydromethanopterin <=> 5,10-Methylenetetrahydromethanopterin + Glycine + H2O (R09099, EC 2.1.2.1). Catalysed by glycine hydroxymethyltransferase: shmt1, shmt2.
  N-Acetyl-D-glucosamine <=> N-Acetyl-D-mannosamine (R01207, EC 5.1.3.8). Catalysed by N-acylglucosamine 2-epimerase: renbp (140716066).
  Chitobiose <=> N-Acetyl-D-glucosamine. Chitobiose + H2O <=> 2 N-Acetyl-D-glucosamine (R00022, EC 3.2.1.52). Catalysed by hexosaminidase: hexb.
  Uroporphyrinogen I <=> Coproporphyrinogen I. Uroporphyrinogen I <=> Coproporphyrinogen I + 4 CO2 (R04972, EC 4.1.1.37). Catalysed by uroporphyrinogen decarboxylase: urod.
  Heme <=> Biliverdin. Heme + 3 [Reduced NADPH---hemoprotein reductase] + 3 Oxygen <=> Biliverdin + CO + Fe2+ + 3 [Oxidized NADPH---hemoprotein reductase] + 3 H2O (R00311, EC 1.14.14.18). Catalysed by heme oxygenase 1: hmox1a (140719306).
  Heme <=> Cytochrome c. Cytochrome c <=> Apocytochrome c + Heme (R02480, EC 4.4.1.17). Catalysed by cytochrome c heme-lyase: 140736802.
  Heme <=> Heme O. Heme + H2O + trans,trans-Farnesyl diphosphate <=> Heme O + Diphosphate (R07411, EC 2.5.1.141). Catalysed by heme o synthase: cox10 (140714592).
  Heme O <=> Heme A. Heme O + H2O + 2 Acceptor <=> Heme A + 2 Reduced acceptor (R07412, EC 1.17.99.9). Catalysed by heme a synthase: cox15 (140715168).
  L-Proline <=> Hydroxyproline. L-Proline + 2-Oxoglutarate + Oxygen <=> Hydroxyproline + Succinate + CO2 (R01252, EC 1.14.11.2). Catalysed by prolyl 4-hydroxylase: p4ha1b (140714296), p4ha3 (140726971), 140739238.
  Hydroxyproline <=> L-1-Pyrroline-3-hydroxy-5-carboxylate. Hydroxyproline + NAD+ <=> L-1-Pyrroline-3-hydroxy-5-carboxylate + NADH + H+ (R03291, EC 1.5.1.2). Catalysed by pyrroline-5-carboxylate reductase: 140714764, pycr3.
  Hydroxyproline <=> L-1-Pyrroline-3-hydroxy-5-carboxylate. Hydroxyproline + NADP+ <=> L-1-Pyrroline-3-hydroxy-5-carboxylate + NADPH + H+ (R03293, EC 1.5.1.2). Catalysed by pyrroline-5-carboxylate reductase: 140714764, pycr3.
  alpha-D-Ribose 1-phosphate <=> D-Ribose 5-phosphate (R01057, EC 5.4.2.2, 5.4.2.7). Catalysed by phosphoglucomutase: pgm1; phosphoglucomutase / phosphopentomutase: pgm2.
  UMP <=> UTP. UTP + H2O <=> UMP + Diphosphate (R00662, EC 3.6.1.-). Catalysed by putative bifunctional nucleoside triphosphate pyrophosphatase / methyltransferase: asmtl.
  UMP <=> Uridine. UMP + H2O <=> Uridine + Orthophosphate (R00963, EC 3.1.3.5). Catalysed by 5'-nucleotidase: 140729559, 140733538, 140735330.
  UMP <=> Uridine. UTP + Uridine <=> UDP + UMP (R00967). Catalysed by uridine kinase: 140733586, uck2a.
  UMP <=> Uridine. GTP + Uridine <=> GDP + UMP (R00968, EC 2.7.1.48). Catalysed by uridine kinase: 140733586, uck2a.
  UMP <=> Uridine. ITP + Uridine <=> IDP + UMP (R00970). Catalysed by uridine kinase: 140733586, uck2a.
  UMP <=> Uridine. dGTP + Uridine <=> dGDP + UMP (R01880). Catalysed by uridine kinase: 140733586, uck2a.
  UMP <=> Uridine. dTTP + Uridine <=> dTDP + UMP (R02097). Catalysed by uridine kinase: 140733586, uck2a.
  UMP <=> Uridine. dCTP + Uridine <=> dCDP + UMP (R02327). Catalysed by uridine kinase: 140733586, uck2a.
  UMP <=> Uridine. dUTP + Uridine <=> dUDP + UMP (R02332). Catalysed by uridine kinase: 140733586, uck2a.
